Pathway: Oxidative phosphorylation - Archaeoglobus fulgidus DSM 4304
KEGG pathway afu00190
Organism: Archaeoglobus fulgidus DSM 4304 (Prokaryotes > Archaea > Methanobacteriota > Archaeoglobus)
Projected from a reference pathway through KEGG orthologs, so not all of it need apply to this organism.
Class: Metabolism > Energy metabolism

Reactions
* Succinate + Quinone => Fumarate + Hydroquinone. Quinone + Succinate <=> Hydroquinone + Fumarate (R02164, EC 1.3.5.1). Catalysed by succinate dehydrogenase flavoprotein subunit: AF_0681; succinate dehydrogenase iron-sulfur subunit: AF_0682; succinate dehydrogenase cytochrome b subunit: AF_0683; succinate dehydrogenase membrane anchor subunit: AF_0684.

Other genes on the map
* AF_2036: cytochrome C oxidase folding protein (coxD) [K02257; EC 2.5.1.141]
* AF_0142: cytochrome C oxidase, subunit II, putative [K02275; EC 7.1.1.9]
* AF_0144: cytochrome C oxidase, subunit II (cbaB) [K02275; EC 7.1.1.9]
* AF_0190: cytochrome C oxidase, subunit II, putative [K02275; EC 7.1.1.9]
* AF_2296: cytochrome oxidase,subunit I (cydA-1) [K00425; EC 7.1.1.7]
* AF_2297: cytochrome oxidase, subunit I (cydA-2) [K00425; EC 7.1.1.7]
* AF_1166: H+-transporting ATP synthase, subunit A (atpA) [K02117; EC 7.1.2.2, 7.2.2.1]
* AF_1167: H+-transporting ATP synthase, subunit B (atpB) [K02118]
* AF_1164: H+-transporting ATP synthase, subunit C (atpC) [K02119]
* AF_1168: H+-transporting ATP synthase, subunit D (atpD) [K02120]
* AF_1163: H+-transporting ATP synthase, subunit E (atpE) [K02121]
* AF_1165: H+-transporting ATP synthase, subunit F (atpF) [K02122]
* AF_1158: ATP synthase, subunit E, putative [K02107]
* AF_1159: H+-transporting ATP synthase, subunit I (atpI) [K02123]
* AF_1160: H+-transporting ATP synthase, subunit K (atpK-1) [K02124]
* AF_1162: H+-transporting ATP synthase, subunit K (atpK-2) [K02124]
* AF_0756: exopolyphosphatase (ppx1) [K15986; EC 3.6.1.1]

Modules complete in this genome
* Succinate dehydrogenase, prokaryotes (M00149)
* V/A-type ATPase, prokaryotes (M00159)
